One subsystem of 273121.8 (emmamglass/PATHGENN), a genome-scale metabolic model of Wolinella succinogenes DSM 1740: 11 reactions and 25 genes.
The model file names no subsystems; reactions are grouped by the subsystem or pathway that their identifiers have in BiGG, VMH, KEGG or MetaCyc, so a group may be only a fragment of its pathway.
Identifiers like wsu:WS1399 are KEGG genes, often of other species, which seem to stand in for this genome's matching genes.

- Succinate + Q ⇌ Fumarate + QH2 in the cytosol. Complex_II (EC 1.3.5.1), encoded by wsu:WS1399 or wsu:WS1922 or wsu:WS0831 or wsu:WS1920 or wsu:WS0830 or wsu:WS1921 or nis:NIS_0689 or hty:BN2458_PEG1071 or wsu:WS0832 or spl:Spea_0340 or wsu:WS0829.
- L-Malate ⇌ H2O + Fumarate in the cytosol. Fumarate Hydratase (EC 4.2.1.2), encoded by ccv:CCV52592_0433 or wsu:WS1767 or wsu:WS1766.
- ATP + Pyruvate + H2CO3 → ADP + Phosphate + Oxaloacetate + H+ in the cytosol. Pyruvic Carboxylase (EC 6.4.1.1), encoded by wsu:WS0565 or wsu:WS1289.
- H2O + Acetyl-CoA + Oxaloacetate → Citrate + CoA + H+ in the cytosol. Citrate Synthase (EC 2.3.3.1, 2.3.3.16, 2.3.3.3), encoded by wsu:WS1453 or tav:G4V39_07690.
- Citrate ⇌ H2O + cis-Aconitate in the cytosol. Aconitate Hydratase (EC 4.2.1.3, 4.2.1.4), encoded by wsu:WS1187.
- cis-Aconitate + H2O ⇌ Isocitrate in the cytosol. Aconitate Hydratase, Cytoplasmic, Putative / Citrate Hydro-Lyase/Aconitase, Putative (EC 4.2.1.3), encoded by wsu:WS1187.
- Isocitrate + NADP ⇌ NADPH + H+ + Oxalosuccinate in the cytosol. Isocitrate:Nadp+ Oxidoreductase (EC 1.1.1.42), encoded by wsu:WS1454 or cag:Cagg_1050.
- Oxalosuccinate + H+ → CO2 + 2-Oxoglutarate in the cytosol. IDH (ambiguous) (EC 1.1.1.42, 4.1.1.-), encoded by wsu:WS1454 or cag:Cagg_1050.
- NAD + L-Malate ⇌ NADH + Oxaloacetate + H+ in the cytosol. Malate Dehydrogenase (Nad) (EC 1.1.1.299, 1.1.1.37), encoded by wsu:WS1064.
- L-Malate + A ⇌ Oxaloacetate + AH2 in the cytosol. (S)-Malate:(acceptor) oxidoreductase (EC 1.1.5.4), encoded by wsu:WS0776.
- ATP + CoA + Succinate ⇌ ADP + Phosphate + Succinyl-CoA in the cytosol. Succinate Thiokinase (EC 6.2.1.5), encoded by wsu:WS1066 or wsu:WS1065.

Subsystem: Citrate cycle (TCA cycle)